Glycerolipid metabolism in Campylobacter rectus
Subsystem of 203.100 (emmamglass/Bacterial_Pathogens_GENRE_Database), a genome-scale metabolic model of Campylobacter rectus. It holds 7 reactions and 11 genes.
The model file names no subsystems; reactions are grouped by the subsystem or pathway that their identifiers have in BiGG, VMH, KEGG or MetaCyc, so a group may be only a fragment of its pathway.
The model names genes by KEGG entries, such as bif:N288_18110. These are probably homologs, not this organism's own genes.

- Phosphatidylglycerol + Diglucosyl-diacylglycerol <=> Glycerophosphoglycoglycerolipid + 1,2-Diacyl-sn-glycerol in the cytosol. Phosphatidylglycerol:Membrane-Derived-Oligosaccharide-D-Glucose Glycerophosphotransferase (EC 2.7.8.20), encoded by bif:N288_18110 or flm:MY04_4845.
- ATP + 1,2-Diacyl-sn-glycerol <=> ADP + H+ + 1,2-diacyl-sn-glycerol 3-phosphate in the cytosol. ATP:1,2-diacylglycerol 3-phosphotransferase (EC 2.7.1.107), encoded by crx:CRECT_0429 or apr:Apre_0330.
- CoA + 2 H+ + 1,2-diacyl-sn-glycerol 3-phosphate <=> 1-Acyl-sn-glycerol 3-phosphate + Acyl-CoA in the cytosol. Acyl-Coa:1-Acyl-Sn-Glycerol-3-Phosphate 2-O-Acyltransferase (EC 2.3.1.51), encoded by crx:CRECT_1173 or psab:PSAB_15985.
- H+ + Glycerol-3-phosphate + Acyl-CoA <=> CoA + 1-Acyl-sn-glycerol 3-phosphate in the cytosol. acyl-CoA:sn-glycerol-3-phosphate 1-O-acyltransferase (EC 2.3.1.15), encoded by crx:CRECT_2055 or crx:CRECT_2063.
- UDP-glucose + 1,2-Diacyl-sn-glycerol <=> Glcbeta1->3acyl2Gro + UDP in the cytosol. UDPglucose:1,2-diacylglycerol 3-D-glucosyltransferase (EC 2.4.1.157, 2.4.1.336), encoded by mpz:Marpi_0366.
- Glyceride + H2O <=> Carboxylic acid + Glycerol + H+ in the cytosol. Monoacylglycerol Acylhydrolase (EC 3.1.1.23, 3.1.1.79), encoded by lbl:LBL_2198.
- H2O + NAD + D-Glyceraldehyde => NADH + 2 H+ + Glycerate in the cytosol. D-Glyceraldehyde:Nad+ Oxidoreductase (EC 1.2.1.3), encoded by crx:CRECT_2215.